Cyanoamino acid metabolism - Mycobacterium tuberculosis Haarlem
KEGG pathway mtul00460
Organism: Mycobacterium tuberculosis Haarlem (Prokaryotes > Bacteria > Actinomycetota > Mycobacterium)
Projected from a reference pathway through KEGG orthologs, so not all of it need apply to this organism.
Class: Metabolism > Metabolism of other amino acids

## Reactions
L-Asparagine => L-Aspartate. L-Asparagine + H2O <=> L-Aspartate + Ammonia (R00485, EC 3.5.1.1). Catalysed by L-asparaginase: TBHG_01519.
3-Cyano-L-alanine => gamma-Glutamyl-beta-cyanoalanine. 3-Cyano-L-alanine + L-Glutamate <=> gamma-Glutamyl-beta-cyanoalanine + H2O (R03970, EC 2.3.2.2). Catalysed by gamma-glutamyltranspeptidase / glutathione hydrolase: TBHG_00765, TBHG_02332.
3-Aminopropiononitrile => gamma-Glutamyl-beta-aminopropiononitrile. 3-Aminopropiononitrile + L-Glutamate <=> gamma-Glutamyl-beta-aminopropiononitrile + H2O (R03971, EC 2.3.2.2). Catalysed by gamma-glutamyltranspeptidase / glutathione hydrolase: TBHG_00765, TBHG_02332.
Dhurrin => (S)-4-Hydroxymandelonitrile. Dhurrin + H2O <=> (S)-4-Hydroxymandelonitrile + beta-D-Glucose (R10035, EC 3.2.1.21). Catalysed by beta-glucosidase: TBHG_00186.
Glycine <=> L-Serine. 5,10-Methylenetetrahydrofolate + Glycine + H2O <=> Tetrahydrofolate + L-Serine (R00945, EC 2.1.2.1). Catalysed by glycine hydroxymethyltransferase: TBHG_00070, TBHG_01077.
Prunasin => Mandelonitrile. Prunasin + H2O <=> Mandelonitrile + D-Glucose (R02558, EC 3.2.1.21). Catalysed by beta-glucosidase: TBHG_00186.
Amygdalin => Prunasin. Prunasin + D-Glucose <=> Amygdalin + H2O (R02985, EC 3.2.1.21). Catalysed by beta-glucosidase: TBHG_00186.
Lotaustralin => (2R)-2-Hydroxy-2-methylbutanenitrile. Lotaustralin + H2O <=> (2R)-2-Hydroxy-2-methylbutanenitrile + beta-D-Glucose (R10039, EC 3.2.1.21). Catalysed by beta-glucosidase: TBHG_00186.
Linamarin => Acetone cyanohydrin. Linamarin + H2O <=> Acetone cyanohydrin + beta-D-Glucose (R10040, EC 3.2.1.21). Catalysed by beta-glucosidase: TBHG_00186.
